Reactions with no subsystem in an organism or community that the file does not name
Subsystem of FP (mendessoares/MMinte), a genome-scale metabolic model of an organism or community that the file does not name. It holds 23 reactions and 21 genes.

- gln-L -> 5-Oxoproline + Ammonium in the extracellular space. 5-oxoproline formation in extracellular compartment spontaneous, no gene assigned.
- 2-Methylbutanoyl-CoA + FAD -> Trans-2-Methylbut-2-enoyl-CoA + FADH2 in the cytosol. acyl-CoA dehydrogenase (2-methylbutanoyl-CoA), encoded by FAEPRAA2165_01583.
- O Acetyl L homoserine C6H11NO4 + Reduced thioredoxin + Thiosulfate <-> Acetate + H+ + hcys-L + Sulfite + Oxidized thioredoxin in the cytosol. O-Acetyl-L-homoserine acetate-lyase, encoded by FAEPRAA2165_02558 and FAEPRAA2165_03036.
- O Acetyl L homoserine C6H11NO4 + cys-L <-> Acetate + cyst-L + H+ in the cytosol. metb1 (rev), encoded by FAEPRAA2165_02558 and FAEPRAA2165_03036.
- Acetate + Propanoyl-CoA -> Acetyl-CoA + Propionate (n-C3:0) in the cytosol. Butyryl-CoA:acetate CoA-transferase (propionyl-CoA), encoded by FAEPRAA2165_01575.
- Acetyl-CoA + asp-L -> acasp + CoA in the cytosol. N-acetyl-L-aspartate synthase, encoded by FAEPRAA2165_00167.
- 3'-Phosphoadenylyl sulfate + Reduced thioredoxin <-> 2 H+ + Adenosine 3',5'-bisphosphate + Sulfite + Oxidized thioredoxin in the cytosol. Phosphoadenosine phosphosulfate reductase, encoded by FAEPRAA2165_02712.
- 8 H2O + Starch, structure 1 (1,6-{7[1,4-Glc], 4[1,4-Glc]}) -> 8 glc-D + Starch, structure 2 (1,6-{2[1,4-Glc], [1,4-Glc]}) in the cytosol. alpha-amylase, cytosolic (strch1 -> strch2), encoded by FAEPRAA2165_01407 or FAEPRAA2165_02769 or FAEPRAA2165_01815 or FAEPRAA2165_03210.
- H2O + Starch, structure 2 (1,6-{2[1,4-Glc], [1,4-Glc]}) -> glc-D + Maltose C12H22O11 in the cytosol. oligo-1,6-glucosidase, cytosolic (strch2 ->strch3), encoded by FAEPRAA2165_01407 or FAEPRAA2165_02769 or FAEPRAA2165_01815 or FAEPRAA2165_03210.
- 2 cys-L + 2 Iron (Fe3+) -> Lcystin + 2 Fe2+ + 2 H+ in the extracellular space. L-cysteine oxidation in medium, spontaneous, no gene assigned.
- 2-Dehydro-3-deoxy-D-gluconate + ATP C10H12N5O13P3 <-> 2-Dehydro-3-deoxy-D-gluconate 6-phosphate + ADP C10H12N5O10P2 + H+ in the cytosol. 2-dehydro-3-deoxygluconate kinase (EC 2.7.1.45), encoded by FAEPRAA2165_01089 or FAEPRAA2165_03443.
- 3-Dehydroquinate <-> 3-Dehydroshikimate + H2O in the cytosol. 3-dehydroquinate dehydratase, encoded by FAEPRAA2165_00700 or FAEPRAA2165_00016.
- 1-hydroxy-2-methyl-2-(E)-butenyl 4-diphosphate + H+ + NADPH -> Dimethylallyl diphosphate + H2O + NADP+ in the cytosol. 4-hydroxy-3-methylbut-2-enyl diphosphate reductase (NADP), encoded by FAEPRAA2165_00348.
- 2-Deoxy-D-ribose 5-phosphate + ADP C10H12N5O10P2 + H+ <-> ATP C10H12N5O13P3 + Deoxyribose C5H10O4 in the cytosol. Deoxyribokinase, encoded by FAEPRAA2165_01944.
- L-Aspartate 4-semialdehyde + H+ + NADH -> hom-L + NAD+ in the cytosol. homoserine dehydrogenase (NADH), irreversible, encoded by FAEPRAA2165_02144.
- L-Aspartate 4-semialdehyde + H+ + NADPH -> hom-L + NADP+ in the cytosol. homoserine dehydrogenase (NADPH), irreversible, encoded by FAEPRAA2165_02144.
- 2 H2O + kesto -> 2 D-Fructose + glc-D in the cytosol. Kestose degradation by beta-2->1-fructanase, encoded by FAEPRAA2165_02761.
- 4 H2O + kestopt -> 4 D-Fructose + glc-D in the cytosol. Kestopentaose degradation by beta-2->1-fructanase, encoded by FAEPRAA2165_02761.
- H2O + Leucylglycine -> Glycine + leu-L in the cytosol. Hydrolysis of L-Leucylglycine, encoded by FAEPRAA2165_02825.
- 0.0056228 10-Formyltetrahydrofolate [cytosol] + 0.0056228 5-Methyltetrahydrofolate [cytosol] + 0.0056228 ACP [cytosol] + 0.50006 ala-L [cytosol] + 0.0056228 S-Adenosyl-L-methionine [cytosol] + 0.28827 arg-L [cytosol] + 0.23468 asn-L [cytosol] + 0.23468 asp-L [cytosol] + 40.1701 ATP C10H12N5O13P3 [cytosol] + 0.0056228 Biotin [cytosol] + 0.0056228 Calcium [cytosol] + 0.0056228 Cob(I)alamin [cytosol] + 0.0056228 Chloride [cytosol] + 0.014201 Cardiolipin (tetratetradecanoyl, n-C14:0) [cytosol] + 0.014201 Cardiolipin (tetrahexadecanoyl, n-C16:0) [cytosol] + 0.014201 Cardiolipin (tetraoctadecanoyl, n-C18:0) [cytosol] + 0.014201 Cardiolipin (tetraoctadec-11-enoyl, n-C18:1) [cytosol] + 0.0056228 CoA [cytosol] + 0.0056228 Co2+ [cytosol] + 0.0056228 cps_fp [extracellular space] + 0.12988 CTP C9H12N3O14P3 [cytosol] + 0.0056228 Copper [cytosol] + 0.08898 cys-L [cytosol] + 0.023503 DATP C10H12N5O12P3 [cytosol] + 0.023503 DCTP C9H12N3O13P3 [cytosol] + 0.023503 DGTP C10H12N5O13P3 [cytosol] + 0.023503 DTTP C10H13N2O14P3 [cytosol] + 0.0056228 FAD [cytosol] + 0.0056228 Fe2+ [cytosol] + 0.0056228 Iron (Fe3+) [cytosol] + 0.25601 gln-L [cytosol] + 0.25601 glu-L [cytosol] + 0.5958 Glycine [cytosol] + 0.2091 GTP C10H12N5O14P3 [cytosol] + 34.7965 H2O [cytosol] + 0.092623 his-L [cytosol] + 0.28255 ile-L [cytosol] + 0.0056228 Potassium [cytosol] + 0.43866 leu-L [cytosol] + 0.33355 lys-L [cytosol] + 0.14934 met-L [cytosol] + 0.0056228 Magnesium [cytosol] + 0.0056228 NAD+ [cytosol] + 0.0056228 NADP+ [cytosol] + 0.092476 Peptidoglycan subunit of Escherichia coli [cytosol] + 0.014201 Phosphatidylglycerol (didodecanoyl, n-C12:0) [cytosol] + 0.014201 Phosphatidylglycerol (ditetradecanoyl, n-C14:0) [cytosol] + 0.18056 Phosphatidylglycerol (dihexadecanoyl, n-C16:0) [cytosol] + 0.014201 Phosphatidylglycerol (dioctadecanoyl, n-C18:0) [cytosol] + 0.18056 Phosphatidylglycerol (dioctadec-11-enoyl, n-C18:1) [cytosol] + 0.181 phe-L [cytosol] + 0.21543 pro-L [cytosol] + 0.0056228 Pyridoxal 5'-phosphate [cytosol] + 0.0056228 Riboflavin C17H20N4O6 [cytosol] + 0.2097 ser-L [cytosol] + 0.0056228 Sulfate [cytosol] + 0.0056228 5,6,7,8-Tetrahydrofolate [cytosol] + 0.0056228 Thiamine diphosphate [cytosol] + 0.24665 thr-L [cytosol] + 0.055157 trp-L [cytosol] + 0.13425 tyr-L [cytosol] + 0.092476 Undecaprenyl diphosphate [cytosol] + 0.14027 UTP C9H11N2O15P3 [cytosol] + 0.4116 val-L [cytosol] -> 40 ADP C10H12N5O10P2 [cytosol] + 0.0056228 Apoprotein [cytosol] + 40 H+ [cytosol] + 39.9944 Phosphate [cytosol] + 0.60238 Diphosphate [cytosol]. Curated ModelSEED biomass reaction F. prausnitzii, no gene assigned.
- H2O + Leucylleucine -> 2 leu-L in the cytosol. Hydrolysis of L-leucyl-L-leucine, encoded by FAEPRAA2165_02825.
- ATP C10H12N5O13P3 + H+ + NMN C11H14N2O8P <-> NAD+ + Diphosphate in the cytosol. nicotinamide-nucleotide adenylyltransferase, encoded by FAEPRAA2165_01675.
- 2-Oxoglutarate + pser-L <-> 3-Phosphohydroxypyruvate + glu-L in the cytosol. 3-Phosphoserine2-oxoglutarate aminotransferase, encoded by FAEPRAA2165_00422.